Parabacteroides distasonis ATCC 8503 (maitevs/proyecto_redes): Starch and sucrose metabolism
Organism: Parabacteroides distasonis ATCC 8503
9 reactions and 10 genes.
The model file names no subsystems; reactions are grouped by the subsystem or pathway that their identifiers have in BiGG, VMH, KEGG or MetaCyc, so a group may be only a fragment of its pathway.

- Cellobiose + H2O => 2 D-glucose in the cytosol. 1,4-beta-D-Glucan glucohydrolase (EC 3.2.1.21, 3.2.1.74), encoded by 435591.18.peg.1651 or 435591.18.peg.1233 or 435591.18.peg.2469 or 435591.18.peg.3145.
- H2O + Alpha-Methyl-D-glucoside <=> D-glucose + Methanol in the cytosol. Beta-glucosidase (methyl-alpha-D-glucoside), encoded by 435591.18.peg.1651 or 435591.18.peg.1233 or 435591.18.peg.2469 or 435591.18.peg.3145.
- H2O + Beta-Methylglucoside <=> D-glucose + Methanol in the cytosol. Beta-glucosidase, encoded by 435591.18.peg.1651 or 435591.18.peg.1233 or 435591.18.peg.2469 or 435591.18.peg.3145.
- Glycogen + H+ + phosphate <=> D-Glucose 1-phosphate + Glycogen(n-1) in the cytosol. Glycogen phosphorylase, encoded by 435591.18.peg.2038.
- H2O + Maltose => 2 D-glucose in the cytosol. Alpha-Glucosidase (EC 3.2.1.20), encoded by 435591.18.peg.950 or 435591.18.peg.534 or (435591.18.peg.3174 or 435591.18.peg.3611 or 435591.18.peg.2912).
- Dextrin + 5 H2O => 6 D-glucose in the cytosol. Maltodextrin glucosidase (dextrin), encoded by 435591.18.peg.950.
- H2O + Isomaltose, Brachiose => 2 D-glucose in the cytosol. Isomaltose 6-alpha-D-glucanohydrolase, encoded by 435591.18.peg.950.
- 8 H2O + Starch, structure 1 (1,6-{7[1,4-Glc], 4[1,4-Glc]}) => 8 D-glucose + Starch, structure 2 (1,6-{2[1,4-Glc], [1,4-Glc]}) in the periplasm. Alpha-Amylase, Extracellular (Strch1 -> Strch2), periplasmatic, no gene assigned.
- H2O + Starch, structure 2 (1,6-{2[1,4-Glc], [1,4-Glc]}) => D-glucose + Maltose in the periplasm. Oligo-1, 6-Glucosidase (Strch2 ->Strch3), Extracellular, periplasmatic, no gene assigned.